Organism: Citrobacter freundii
Category: Metabolite Pathway / Metabolic
Propagated by homology from SMP0653515

Description
The metabolism of 1-Acyl-sn-glycero-3-phosphoethanolamine compounds represents a tightly coordinated sequence of biosynthetic and degradative processes that connect lipid metabolism with central carbon pathways such as glycolysis. The pathway typically begins with the formation of glycerol 3-phosphate, generated through the NADPH-dependent reduction of dihydroxyacetone phosphate (DHAP) by glycerol-3-phosphate dehydrogenase, linking the lipid pathway to glycolytic intermediates. This glycerol 3-phosphate then serves as a foundational scaffold for phospholipid biosynthesis. In the first acylation step, glycerol-3-phosphate acyltransferase transfers an acyl group from a corresponding acyl-CoA (such as lauroyl-, myristoyl-, or palmitoyl-CoA) to the sn-1 position, producing a lysophosphatidic acid (LysoPA) species. A second acyl chain, typically unsaturated, is added at the sn-2 position by 1-acylglycerol-3-phosphate O-acyltransferase, forming a fully acylated phosphatidic acid (PA). This PA is then activated by CDP-diglyceride synthetase using cytidine triphosphate (CTP) to yield CDP-diacylglycerol (CDP-DG), a key intermediate in the biosynthesis of phospholipids. Through the action of phosphatidylserine synthase, L-serine is incorporated to form phosphatidylserine (PS), which is subsequently decarboxylated by phosphatidylserine decarboxylase to produce phosphatidylethanolamine (PE). This PE can then undergo N-acylation of its ethanolamine headgroup, catalyzed by phospholipase A1, which transfers an additional acyl group (often saturated) from an acyl-CoA to form 1-Acyl-sn-glycero-3-phosphoethanolamine (N-acyl-PE). At this point, the N-acyl-PE molecule may function as a membrane-associated signaling or structural lipid. However, it can also be routed back into central metabolism. Glycerophosphoryl diester phosphodiesterase hydrolyzes the compound to yield 1-acyl-sn-glycerol 3-phosphate, ethanolamine, and a proton. The liberated ethanolamine is further catabolized by ethanolamine ammonia-lyase, which converts it into acetaldehyde and ammonia. Acetaldehyde is then oxidized by acetaldehyde dehydrogenase in the presence of NAD⁺ and Coenzyme A to form acetyl-CoA, a core metabolic intermediate that feeds directly into the TCA cycle or glycolysis via the acetyl-CoA.

Pathway: 2-Acyl-sn-glycero-3-phosphoethanolamine (N-C14:0) metabolism (SMP0697645)